Fluorobenzoate degradation in Salmonella enterica subsp enterica serovar Agona str 63 H 87
Subsystem of AGORA2 Salmonella enterica subsp enterica serovar Agona str 63 H 87, a genome-scale metabolic model of Salmonella enterica subsp enterica serovar Agona str 63 H 87, version 2.01. It holds 3 reactions and 1 gene.

1. 3-fluorocyclohexadiene-cis,cis-1,2-diol-1-carboxylate:NAD+oxidoreductase (decarboxylating)
   3-Fluorocyclohexadiene-cis,cis-1,2-diol-1-carboxylate + Nicotinamide adenine dinucleotide → 3-Fluorocatechol + Carbon dioxide + Nicotinamide adenine dinucleotide - reduced  (cytosol)
   Genes: WP_001112174.1

2. 4-fluorocyclohexadiene-cis,cis-1,2-diol-1-carboxylate:NAD+oxidoreductase (decarboxylating)
   4-Fluorocyclohexadiene-cis,cis-1,2-diol-1-carboxylate + Nicotinamide adenine dinucleotide ⇌ 4-Fluorocatechol + Carbon dioxide + Nicotinamide adenine dinucleotide - reduced  (cytosol)
   Genes: WP_001112174.1

3. 5-Fluorocyclohexadiene-cis,cis-1,2-diol-1-carboxylate:NAD+oxidoreductase (decarboxylating)
   5-Fluorocyclohexadiene-cis,cis-1,2-diol-1-carboxylate + Nicotinamide adenine dinucleotide ⇌ 4-Fluorocatechol + Carbon dioxide + Nicotinamide adenine dinucleotide - reduced  (cytosol)
   Genes: WP_001112174.1